One subsystem of 283734.2283 (emmamglass/PATHGENN), a genome-scale metabolic model of Staphylococcus pseudintermedius: 4 reactions and 7 genes.
The model file names no subsystems; reactions are grouped by the subsystem or pathway that their identifiers have in BiGG, VMH, KEGG or MetaCyc, so a group may be only a fragment of its pathway.
The model names genes by KEGG entries, such as sdt:SPSE_0753. These are probably homologs, not this organism's own genes.

reaction | equation | compartment | EC | gene rule | PMID
ALAR | L-Alanine <=> D-Alanine | cytosol | 5.1.1.1 | sdt:SPSE_0753 or rrs:RoseRS_2559 or ssd:SPSINT_1109 | -
D-Alanine:poly(ribitol phosphate) ligase (AMP-forming) | D-Alanine + (Ribitol phosphate)n + ATP <=> O-D-Alanyl-poly(ribitol phosphate) + PPi + AMP + H+ | cytosol | 6.1.1.13 | sdt:SPSE_1811 or ssd:SPSINT_0724 | -
D-Alanine Aminotransferase | 2-Oxoglutarate + D-Alanine <=> Pyruvate + D-Glutamate | cytosol | 2.6.1.21 | ssd:SPSINT_1517 | -
ALAALAr | ATP + 2 D-Alanine => ADP + Phosphate + H+ + Ala-Ala | cytosol | 6.3.2.4 | ssd:SPSINT_1743 | -

Subsystem: D-Alanine metabolism